A KEGG organism pathway
Organism: Chlamydia trachomatis L2/434/Bu(f) (Prokaryotes > Bacteria > Chlamydiota > Chlamydia)
Projected from a reference pathway through KEGG orthologs, so not all of it need apply to this organism.

[Reaction sequence 1 (genes listed for only part of it)]
(1) UDP-N-acetyl-alpha-D-glucosamine => UDP-3-O-(3-hydroxytetradecanoyl)-N-acetylglucosamine. (3R)-3-Hydroxytetradecanoyl-[acyl-carrier protein] + UDP-N-acetyl-alpha-D-glucosamine <=> Acyl-carrier protein + UDP-3-O-(3-hydroxytetradecanoyl)-N-acetylglucosamine (R04567, EC 2.3.1.129). Catalysed by UDP-N-acetylglucosamine acyltransferase: CTLFINAL_04140.
(2) UDP-3-O-(3-hydroxytetradecanoyl)-N-acetylglucosamine => UDP-3-O-(3-hydroxytetradecanoyl)-D-glucosamine. UDP-3-O-(3-hydroxytetradecanoyl)-N-acetylglucosamine + H2O <=> UDP-3-O-(3-hydroxytetradecanoyl)-D-glucosamine + Acetate (R04587, EC 3.5.1.108). Catalysed by UDP-3-O-[3-hydroxymyristoyl] N-acetylglucosamine deacetylase: CTLFINAL_04150.
(3) UDP-3-O-(3-hydroxytetradecanoyl)-D-glucosamine => UDP-2,3-bis(3-hydroxytetradecanoyl)glucosamine. UDP-3-O-(3-hydroxytetradecanoyl)-D-glucosamine + (3R)-3-Hydroxytetradecanoyl-[acyl-carrier protein] <=> UDP-2,3-bis(3-hydroxytetradecanoyl)glucosamine + Acyl-carrier protein (R04550, EC 2.3.1.191). Catalysed by UDP-3-O-[3-hydroxymyristoyl] glucosamine N-acyltransferase: CTLFINAL_02600.
(4) UDP-2,3-bis(3-hydroxytetradecanoyl)glucosamine => Lipid X. Reaction R04549. No gene is listed for this step.
(5) UDP-2,3-bis(3-hydroxytetradecanoyl)glucosamine + Lipid X => Lipid A disaccharide. UDP-2,3-bis(3-hydroxytetradecanoyl)glucosamine + Lipid X <=> UDP + Lipid A disaccharide (R04606, EC 2.4.1.182). Catalysed by lipid-A-disaccharide synthase: lpxB (CTLFINAL_03485).
(6) Lipid A disaccharide => 2,3,2'3'-Tetrakis(3-hydroxytetradecanoyl)-D-glucosaminyl-1,6-beta-D-glucosamine 1,4'-bisphosphate. ATP + Lipid A disaccharide <=> ADP + 2,3,2'3'-Tetrakis(3-hydroxytetradecanoyl)-D-glucosaminyl-1,6-beta-D-glucosamine 1,4'-bisphosphate (R04657, EC 2.7.1.130). Catalysed by tetraacyldisaccharide 4'-kinase: CTLFINAL_03440.
(7) 2,3,2'3'-Tetrakis(3-hydroxytetradecanoyl)-D-glucosaminyl-1,6-beta-D-glucosamine 1,4'-bisphosphate => 3-Deoxy-D-manno-octulosonyl-lipid IV(A). 2,3,2'3'-Tetrakis(3-hydroxytetradecanoyl)-D-glucosaminyl-1,6-beta-D-glucosamine 1,4'-bisphosphate + CMP-3-deoxy-D-manno-octulosonate <=> 3-Deoxy-D-manno-octulosonyl-lipid IV(A) + CMP (R04658, EC 2.4.99.12). Catalysed by 3-deoxy-D-manno-octulosonic-acid transferase: CTLFINAL_02420.
(8) 3-Deoxy-D-manno-octulosonyl-lipid IV(A) => KDO2-lipid IVA. 3-Deoxy-D-manno-octulosonyl-lipid IV(A) + CMP-3-deoxy-D-manno-octulosonate <=> KDO2-lipid IVA + CMP (R05074, EC 2.4.99.13). Catalysed by 3-deoxy-D-manno-octulosonic-acid transferase: CTLFINAL_02420.
(9) KDO2-lipid IVA => Lauroyl-KDO2-lipid IV(A). Dodecanoyl-[acyl-carrier protein] + KDO2-lipid IVA <=> Lauroyl-KDO2-lipid IV(A) + Acyl-carrier protein (R05146, EC 2.3.1.241). Catalysed by Kdo2-lipid IVA lauroyltransferase/acyltransferase: CTLFINAL_01405.
(10) Lauroyl-KDO2-lipid IV(A) => KDO2-lipid A. Reaction R05075. No gene is listed for this step.

[Further reactions]
* D-Arabinose 5-phosphate => 3-Deoxy-D-manno-octulosonate 8-phosphate. 3-Deoxy-D-manno-octulosonate 8-phosphate + Orthophosphate <=> Phosphoenolpyruvate + D-Arabinose 5-phosphate + H2O (R03254, EC 2.5.1.55). Catalysed by 2-dehydro-3-deoxyphosphooctonate aldolase (KDO 8-P synthase): CTLFINAL_00130.
* 3-Deoxy-D-manno-octulosonate => CMP-3-deoxy-D-manno-octulosonate. CTP + 3-Deoxy-D-manno-octulosonate <=> Diphosphate + CMP-3-deoxy-D-manno-octulosonate (R03351, EC 2.7.7.38). Catalysed by 3-deoxy-manno-octulosonate cytidylyltransferase (CMP-KDO synthetase): CTLFINAL_02290.
* Octadecanoyl-[acyl-carrier protein] + H. pylori KDO2-lipid IVA <=> Stearoyl-KDO2-lipid IVA + Acyl-carrier protein (R12193, EC 2.3.1.-). Catalysed by Kdo2-lipid IVA lauroyltransferase/acyltransferase: CTLFINAL_01405.
* D-Arabinose 5-phosphate <=> D-Ribulose 5-phosphate (R01530, EC 5.3.1.13). Catalysed by arabinose-5-phosphate isomerase: CTLFINAL_03420.
* 3-Deoxy-D-manno-octulosonyl-lipid IV(A) + CMP-3-deoxy-D-manno-octulosonate <=> Di[3-deoxy-D-manno-octulosonyl]-lipid IV(A) + CMP (R06285, EC 2.4.99.13). Catalysed by 3-deoxy-D-manno-octulosonic-acid transferase: CTLFINAL_02420.

Name of this pathway: Lipopolysaccharide biosynthesis - Chlamydia trachomatis L2/434/Bu(f)
KEGG pathway ctlf00540
Class: Metabolism > Glycan biosynthesis and metabolism
